Alanine and aspartate metabolism in Escherichia coli P0304777 14
Subsystem of AGORA2 Escherichia coli P0304777 14, a genome-scale metabolic model of Escherichia coli P0304777 14, version 2.01. It holds 10 reactions and 13 genes.

1. Alanine Racemase (ALAR), EC 5.1.1.1
   L-alanine <-> D-alanine  (cytosol)
   Genes: 1116175.3.1461.peg or 1116175.3.4674.peg
   Rhea 20252; KEGG R00401; MetaNetX MNXR95693

2. D-alanine--D-alanine ligase (EC 6.3.2.4) (ALAALA)
   2 D-alanine + ATP -> ADP + D-Alanyl-D-alanine + H+ + phosphate  (cytosol)
   MetaNetX MNXR614

3. D-Amino acid dehydrogenase (DAAD), EC 1.4.99.1
   D-alanine + FAD + H2O -> FADH2 + Ammonium + Pyruvate  (cytosol)
   Genes: ECP030477714_RS07435
   MetaNetX MNXR82105

4. Argininosuccinate Lyase (ARGSL), EC 4.3.2.1
   N(omega)-(L-Arginino)succinate <-> L-arginine + Fumarate  (cytosol)
   Genes: 1116175.3.1424_25.peg or 1116175.3.4573_26.peg
   Rhea 24023; KEGG R01086; MetaNetX MNXR95948

5. Argininosuccinate Synthase (ARGSS), EC 6.3.4.5
   L-aspartate + ATP + L-citrulline -> AMP + N(omega)-(L-Arginino)succinate + H+ + Diphosphate  (cytosol)
   Genes: 1116175.3.3743_23.peg
   Rhea 10935; KEGG R01954; MetaNetX MNXR95949

6. Asparagine Synthase (Glutamine-Hydrolysing) (ASNS1), EC 6.3.5.4
   L-aspartate + ATP + L-glutamine + H2O -> AMP + L-asparagine + L-glutamate + H+ + Diphosphate  (cytosol)
   Genes: 1116175.3.939_11.peg
   Rhea 12231; KEGG R00578; MetaNetX MNXR96059

7. L-Asparagine Amidohydrolase / Cyanoamino Acid Metabolism / Nitrogen Metabolism Ec:3.5.1.1 Ec:3.5.1.38 (r0127)
   L-asparagine + H2O -> L-aspartate + Ammonium  (cytosol)
   Genes: 1116175.3.2131_16.peg or 1116175.3.3492_15.peg
   MetaNetX MNXR81754

8. asparagine synthetase (ASNS2), EC 6.3.1.1
   L-aspartate + ATP + Ammonium -> AMP + L-asparagine + H+ + Diphosphate  (cytosol)
   Genes: 1116175.3.4412.peg
   MetaNetX MNXR81756

9. L-aspartase (ASPT), EC 4.3.1.1
   L-aspartate -> Fumarate + Ammonium  (cytosol)
   Genes: ECP030477714_RS24065
   Rhea 16604; KEGG R00490; MetaNetX MNXR96099

10. Aspartate Transaminase (ASPTA), EC 2.6.1.1
   2-Oxoglutarate + L-aspartate <-> L-glutamate + Oxaloacetate  (cytosol)
   Genes: 1116175.3.1212.peg or 1116175.3.5013.peg
   Rhea 21827; KEGG R00355; MetaNetX MNXR96079

Genes: 1116175.3.1461.peg, 1116175.3.4674.peg, 1116175.3.1424_25.peg, 1116175.3.4573_26.peg, 1116175.3.3743_23.peg, 1116175.3.939_11.peg, 1116175.3.4412.peg, ECP030477714_RS24065, 1116175.3.1212.peg, 1116175.3.5013.peg, ECP030477714_RS07435, 1116175.3.2131_16.peg, 1116175.3.3492_15.peg